beta-Alanine metabolism in Thermogladius cellulolyticus (strain 1633)
Subsystem of Path2Models BMID000000142268, a genome-scale metabolic model of Thermogladius cellulolyticus (strain 1633). It holds 4 reactions and 4 genes.
The model assigns no subsystems; reactions are grouped by the KEGG pathway of their KEGG reaction, so a group may be only a fragment of its pathway. Arrows are two-way because the pipeline did not curate directions.

- H2O + 5,6-dihydrouracil <-> H(+) + N-carbamoyl-beta-alaninate in the intracellular. 5,6-Dihydrouracil amidohydrolase (EC 3.5.2.2), encoded by TCELL_RS04580 [TCELL_0881].
- H(+) + 5'-S-methyl-5'-thioadenosine + spermine(4+) <-> spermidine(3+) + S-adenosylmethioninaminium in the intracellular. S-adenosylmethioninamine:spermidine 3-aminopropyltransferase (EC 2.5.1.16, 2.5.1.22), encoded by TCELL_RS04810 [TCELL_0927].
- 3-oxopropanoate + L-glutamate <-> beta-alanine zwitterion + 2-oxoglutarate in the intracellular. beta-alanine:2-oxoglutarate aminotransferase (EC 2.6.1.19, 2.6.1.55), encoded by TCELL_RS04970 [TCELL_0957] or TCELL_RS06630 [TCELL_1295].
- 3-oxopropanoate + L-alanine zwitterion <-> beta-alanine zwitterion + pyruvate in the intracellular. L-Alanine:3-oxopropanoate aminotransferase (EC 2.6.1.18), encoded by TCELL_RS04970 [TCELL_0957] or TCELL_RS06630 [TCELL_1295].